Amino sugar and nucleotide sugar metabolism in Thermococcus gammatolerans (strain DSM 15229 / JCM 11827 / EJ3)
Subsystem of Path2Models BMID000000141795, a genome-scale metabolic model of Thermococcus gammatolerans (strain DSM 15229 / JCM 11827 / EJ3). It holds 20 reactions and 29 genes.
The model assigns no subsystems; reactions are grouped by the KEGG pathway of their KEGG reaction, so a group may be only a fragment of its pathway. Arrows are two-way because the pipeline did not curate directions.

- H2O + UDP-D-glucose(2-) + 2 NAD(+) <=> 3 H(+) + 2 NADH(2-) + UDP-alpha-D-glucuronate(3-) in the intracellular. UDP-glucose:NAD+ 6-oxidoreductase (EC 1.1.1.22), encoded by TGAM_RS10885 [TGAM_2146]. KEGG R00286.
- H2O + 2 NAD(+) + GDP-alpha-D-mannose <=> 3 H(+) + 2 NADH(2-) + GDP-D-mannuronate in the intracellular. GDP-D-mannose:NAD+ 6-oxidoreductase (EC 1.1.1.132), encoded by MetaCyc_GHFT_2199_MONOMER. KEGG R00880.
- UDP-D-glucose(2-) <=> UDP-alpha-D-galactose in the intracellular. UDP-glucose 4-epimerase (EC 5.1.3.2), encoded by TGAM_RS00095 [TGAM_0018] or TGAM_RS04860 [TGAM_0953] or MetaCyc_GHFT_18_MONOMER or MetaCyc_GHFT_975_MONOMER. KEGG R00291.
- H2O + N-acetyl-D-glucosamine 6-phosphate <=> acetate + 2-ammonio-2-deoxy-D-glucopyranose 6-phosphate(1-) in the intracellular. N-Acetyl-D-glucosamine-6-phosphate amidohydrolase (EC 3.5.1.25), encoded by nagA [TGAM_0391] or MetaCyc_GHFT_400_MONOMER. KEGG R02059.
- L-glutamine zwitterion + beta-D-fructofuranose 6-phosphate(2-) <=> 2-ammonio-2-deoxy-D-glucopyranose 6-phosphate(1-) + L-glutamate in the intracellular. L-glutamine:D-fructose-6-phosphate isomerase (deaminating) (EC 2.6.1.16), encoded by TGAM_RS01965 [TGAM_0386] or glmS [TGAM_0936] or cobB [TGAM_1319] or MetaCyc_GHFT_395_MONOMER or MetaCyc_GHFT_958_MONOMER. KEGG R00768.
- alpha-D-glucosamine 1-phosphate(1-) <=> 2-ammonio-2-deoxy-D-glucopyranose 6-phosphate(1-) in the intracellular. D-Glucosamine 1-phosphate 1,6-phosphomutase (EC 5.4.2.10, 5.4.2.2), encoded by glmM [TGAM_2095] or MetaCyc_GHFT_2148_MONOMER. KEGG R02060.
- H2O + 2-ammonio-2-deoxy-D-glucopyranose 6-phosphate(1-) <=> NH4(+) + beta-D-fructofuranose 6-phosphate(2-) in the intracellular. D-glucosamine-6-phosphate aminohydrolase (ketol isomerizing) (EC 3.5.99.6), encoded by cobB [TGAM_1319] or TGAM_RS01965 [TGAM_0386] or glmS [TGAM_0936]. KEGG R00765.
- beta-D-fructofuranose 6-phosphate(2-) <=> alpha-D-glucose 6-phosphate(2-) in the intracellular. alpha-D-Glucose 6-phosphate ketol-isomerase (EC 5.3.1.9), encoded by pgiA [TGAM_1078] or MetaCyc_GHFT_1102_MONOMER. KEGG R02740.
- alpha-D-glucose 6-phosphate(2-) <=> alpha-D-glucose 1-phosphate(2-) in the intracellular. alpha-D-Glucose 1-phosphate 1,6-phosphomutase (EC 5.4.2.10, 5.4.2.2, 5.4.2.5, 5.4.2.6, 5.4.2.8), encoded by glmM [TGAM_0813] or MetaCyc_GHFT_833_MONOMER. KEGG R00959.
- H(+) + diphosphate(3-) + UDP-D-glucose(2-) <=> H(+) + UTP (3-) + alpha-D-glucose 1-phosphate(2-) in the intracellular. UTP:alpha-D-glucose-1-phosphate uridylyltransferase (EC 2.7.7.9), encoded by galU [TGAM_2147] or MetaCyc_GHFT_2200_MONOMER. KEGG R00289.
- H(+) + diphosphate(3-) + UDP-N-acetyl-alpha-D-glucosamine(2-) <=> H(+) + UTP (3-) + N-acetyl-alpha-D-glucosamine 1-phosphate(2-) in the intracellular. UTP:N-acetyl-alpha-D-glucosamine-1-phosphate uridylyltransferase (EC 2.7.7.23), encoded by glmU [TGAM_0642] or MetaCyc_GHFT_657_MONOMER. KEGG R00416.
- H(+) + CoA + N-acetyl-alpha-D-glucosamine 1-phosphate(2-) <=> acetyl-CoA(4-) + alpha-D-glucosamine 1-phosphate(1-) in the intracellular. Acetyl-CoA:D-glucosamine-1-phosphate N-acetyltransferase (EC 2.3.1.157), encoded by glmU [TGAM_0642] or MetaCyc_GHFT_657_MONOMER. KEGG R05332.
- H(+) + CoA + N-acetyl-D-glucosamine 6-phosphate <=> acetyl-CoA(4-) + 2-ammonio-2-deoxy-D-glucopyranose 6-phosphate(1-) in the intracellular. acetyl-CoA:D-glucosamine-6-phosphate N-acetyltransferase (EC 2.3.1.4), encoded by nagA [TGAM_0391]. KEGG R02058.
- H(+) + alpha-D-glucose 6-phosphate(2-) + ADP <=> ATP + alpha-D-glucose in the intracellular. ATP:alpha-D-glucose 6-phosphotransferase (EC 2.7.1.1, 2.7.1.2), encoded by TGAM_RS04175 [TGAM_0818] or pfkC [TGAM_1465]. KEGG R01786.
- an oligophosphate + alpha-D-glucose <=> an oligophosphate + alpha-D-glucose 6-phosphate(2-) in the intracellular. Polyphosphate:D-glucose 6-phosphotransferase (EC 2.7.1.63), encoded by TGAM_RS04175 [TGAM_0818] or pfkC [TGAM_1465]. KEGG R02189.
- H(+) + ADP + beta-D-fructofuranose 6-phosphate(2-) <=> beta-D-fructofuranose + ATP in the intracellular. ATP:D-fructose 6-phosphotransferase (EC 2.7.1.1, 2.7.1.4), encoded by TGAM_RS07930 [TGAM_1566] or MetaCyc_GHFT_1595_MONOMER. KEGG R00760, R00867.
- beta-D-fructofuranose 6-phosphate(2-) <=> D-mannopyranose 6-phosphate(2-) in the intracellular. D-mannose-6-phosphate aldose-ketose-isomerase (EC 5.3.1.8), encoded by TGAM_RS04160 [TGAM_0815] or MetaCyc_GHFT_835_MONOMER. KEGG R00772, R01819.
- alpha-D-mannose 1-phosphate(2-) <=> D-mannopyranose 6-phosphate(2-) in the intracellular. D-mannose 6-phosphate 1,6-phosphomutase (EC 5.4.2.8), encoded by glmM [TGAM_0813] or MetaCyc_GHFT_833_MONOMER. KEGG R01818.
- H(+) + GTP + alpha-D-mannose 1-phosphate(2-) <=> diphosphate(3-) + GDP-alpha-D-mannose in the intracellular. GTP:alpha-D-mannose-1-phosphate guanylyltransferase (EC 2.7.7.13), encoded by TGAM_RS04160 [TGAM_0815] or TGAM_RS05615 [TGAM_1107] or MetaCyc_GHFT_835_MONOMER. KEGG R00885.
- H(+) + GDP-alpha-D-mannose + phosphate <=> H(+) + GDP(2-) + alpha-D-mannose 1-phosphate(2-) in the intracellular. GDP:D-mannose-1-phosphate guanylyltransferase (EC 2.7.7.22), encoded by TGAM_RS04160 [TGAM_0815] or TGAM_RS05615 [TGAM_1107] or MetaCyc_GHFT_835_MONOMER. KEGG R00883.